Selenoamino acid metabolism in Bacillus cereus E33L
Subsystem of AGORA2 Bacillus cereus E33L, a genome-scale metabolic model of Bacillus cereus E33L, version 2.01. It holds 4 reactions and 20 genes.

reaction | equation | compartment | EC | gene rule | PMID
Cystathionine Gamma-Lyase | H2O + selenomethionine <-> 2-Oxobutanoate + Methaneselenol + Ammonium | cytosol | 4.4.1.1 | 288681.15.4364.peg | -
Se-Adenosylselenohomocysteine Hydrolase | H2O + Se-Adenosylselenohomocysteine -> Adenosine + Selenohomocysteine | cytosol | 3.3.1.1 | BF28_RS22875 or BF28_RS29240 or WP_000806336.1 or WP_000844899.1 or BF28_RS16545 or WP_000816793.1 or BF28_RS09670 or WP_001064622.1 or BF28_RS16550 or WP_000709769.1 or WP_000798721.1 or WP_001007274.1 | -
Selanocystathionine Beta-Synthase | Selenohomocysteine + L-serine -> H2O + Selenocystathionine | cytosol | 4.2.1.22 | BF28_RS09090 | -
selenocysteine synthase | Selenophosphate + L-Seryl-tRNA(Sec) -> H+ + phosphate + L-Selenocysteinyl-tRNA(Sec) | cytosol | 2.9.1.1 | BF28_RS02325 or WP_000681320.1 or BF28_RS13120 or BF28_RS05345 or WP_000976870.1 or WP_000975476.1 | -

Genes: 288681.15.4364.peg, BF28_RS22875, BF28_RS29240, WP_000806336.1, WP_000844899.1, BF28_RS16545, WP_000816793.1, BF28_RS09670, WP_001064622.1, BF28_RS16550, WP_000709769.1, WP_000798721.1, WP_001007274.1, BF28_RS02325, WP_000681320.1, BF28_RS13120, BF28_RS05345, WP_000976870.1, WP_000975476.1, BF28_RS09090